Lactobacillus ruminis DPC 6832 (Tjmoutinho/Lactobacillus): Transport
Organism: Ligilactobacillus ruminis DPC 6832
86 reactions and 63 genes.
The model file names no subsystems; reactions are grouped by the subsystem or pathway that their identifiers have in BiGG, VMH, KEGG or MetaCyc, so a group may be only a fragment of its pathway.

1. L-methionine R-oxide transport via ABC system
   H2O [cytosol] + ATP [cytosol] + L-methionine R-oxide [extracellular] → ADP [cytosol] + Phosphate [cytosol] + H+ [cytosol] + L-methionine R-oxide [cytosol]
   Genes: (1402208_._3_._peg_._1336 or 1402208_._3_._peg_._400) and (1402208_._3_._peg_._1338 or 1402208_._3_._peg_._399)

2. Lead (Pb+2) ABC transporter
   H2O [cytosol] + ATP [cytosol] + Pb [cytosol] → ADP [cytosol] + Phosphate [cytosol] + H+ [cytosol] + Pb [extracellular]
   Genes: 1402208_._3_._peg_._1835 or 1402208_._3_._peg_._561 or 1402208_._3_._peg_._839 or 1402208_._3_._peg_._906

3. glycine transport in/out via proton symport, EC 2.A.3.1.-
   Glycine [extracellular] + H+ [extracellular] ⇌ Glycine [cytosol] + H+ [cytosol]
   Genes: 1402208_._3_._peg_._1364 or 1402208_._3_._peg_._514 or 1402208_._3_._peg_._515 or 1402208_._3_._peg_._684 or 1402208_._3_._peg_._946

4. oligopeptide-transporting ATPase, EC 3.6.3.23, 3.A.1.5.-
   H2O [cytosol] + ATP [cytosol] + L-alanylglycine [extracellular] → ADP [cytosol] + Phosphate [cytosol] + H+ [cytosol] + L-alanylglycine [cytosol]
   Genes: (1402208_._3_._peg_._1632 or 1402208_._3_._peg_._1767) or (1402208_._3_._peg_._1634 or 1402208_._3_._peg_._1765) or (1402208_._3_._peg_._1631 or 1402208_._3_._peg_._1766) or (1402208_._3_._peg_._1446 or 1402208_._3_._peg_._1533 or 1402208_._3_._peg_._1635 or 1402208_._3_._peg_._1763 or 1402208_._3_._peg_._245 or 1402208_._3_._peg_._870 or 1402208_._3_._peg_._871 or 1402208_._3_._peg_._873)

5. Dipeptide transport via ABC system (ala-thr), EC 3.A.1.5.-
   H2O [cytosol] + ATP [cytosol] + ala-L-Thr-L [extracellular] → ADP [cytosol] + Phosphate [cytosol] + H+ [cytosol] + ala-L-Thr-L [cytosol]
   Genes: (1402208_._3_._peg_._1632 or 1402208_._3_._peg_._1767) or (1402208_._3_._peg_._1634 or 1402208_._3_._peg_._1765) or (1402208_._3_._peg_._1631 or 1402208_._3_._peg_._1766) or (1402208_._3_._peg_._1446 or 1402208_._3_._peg_._1533 or 1402208_._3_._peg_._1635 or 1402208_._3_._peg_._1763 or 1402208_._3_._peg_._245 or 1402208_._3_._peg_._870 or 1402208_._3_._peg_._871 or 1402208_._3_._peg_._873)

6. Dipeptide transport via ABC system (ala-glu), EC 3.A.1.5.-
   H2O [cytosol] + ATP [cytosol] + ala-L-glu-L [extracellular] → ADP [cytosol] + Phosphate [cytosol] + H+ [cytosol] + ala-L-glu-L [cytosol]
   Genes: (1402208_._3_._peg_._1632 or 1402208_._3_._peg_._1767) or (1402208_._3_._peg_._1634 or 1402208_._3_._peg_._1765) or (1402208_._3_._peg_._1631 or 1402208_._3_._peg_._1766) or (1402208_._3_._peg_._1446 or 1402208_._3_._peg_._1533 or 1402208_._3_._peg_._1635 or 1402208_._3_._peg_._1763 or 1402208_._3_._peg_._245 or 1402208_._3_._peg_._870 or 1402208_._3_._peg_._871 or 1402208_._3_._peg_._873)

7. salicin transport via PEP:Pyr PTS
   Phosphoenolpyruvate [cytosol] + Salicin [extracellular] ⇌ Pyruvate [cytosol] + Salicin-6P [cytosol]
   Genes: 1402208_._3_._peg_._1130

8. D-glucosamine transport via PEP:Pyr PTS
   Phosphoenolpyruvate [cytosol] + GLUM [extracellular] ⇌ Pyruvate [cytosol] + D-Glucosamine phosphate [cytosol]
   Genes: 1402208_._3_._peg_._1130

9. D-fructose transport via PEP:Pyr PTS
   Phosphoenolpyruvate [cytosol] + D-Fructose [extracellular] ⇌ Pyruvate [cytosol] + D-fructose-1-phosphate [cytosol]
   Genes: 1402208_._3_._peg_._1130 and 1402208_._3_._peg_._637 and 1402208_._3_._peg_._637 and 1402208_._3_._peg_._637

10. mannitol transport via PEP:Pyr PTS
   Phosphoenolpyruvate [cytosol] + D-Mannitol [extracellular] ⇌ Pyruvate [cytosol] + D-mannitol-1-phosphate [cytosol]
   Genes: 1402208_._3_._peg_._1130

11. maltose transport via PEP:Pyr PTS
   Phosphoenolpyruvate [cytosol] + Maltose [extracellular] ⇌ Pyruvate [cytosol] + maltose-6-phosphate [cytosol]
   Genes: 1402208_._3_._peg_._1130 and 1402208_._3_._peg_._1925 and 1402208_._3_._peg_._1925

12. sucrose transport via PEP:Pyr PTS
   Phosphoenolpyruvate [cytosol] + Sucrose [extracellular] ⇌ Pyruvate [cytosol] + 6-Phosphosucrose [cytosol]
   Genes: 1402208_._3_._peg_._1130 and 1402208_._3_._peg_._1920 and 1402208_._3_._peg_._1920

13. Galactitol transport via PEP:Pyr PTS
   Phosphoenolpyruvate [cytosol] + Dulcose [extracellular] ⇌ Pyruvate [cytosol] + Galactitol 1-phosphate [cytosol]
   Genes: 1402208_._3_._peg_._1130

14. N-Acetyl-D-glucosamine transport via PEP:Pyr PTS
   Phosphoenolpyruvate [cytosol] + N-Acetyl-D-glucosamine [extracellular] ⇌ Pyruvate [cytosol] + N-Acetyl-D-glucosamine 6-phosphate [cytosol]
   Genes: 1402208_._3_._peg_._1130

15. arbutin transport via PEP:Pyr PTS
   Phosphoenolpyruvate [cytosol] + Ursin [extracellular] ⇌ Pyruvate [cytosol] + Arbutin-6P [cytosol]
   Genes: 1402208_._3_._peg_._1130

16. D-sorbitol transport via PEP:Pyr PTS
   Phosphoenolpyruvate [cytosol] + Sorbitol [extracellular] ⇌ Pyruvate [cytosol] + Sorbitol 6-phosphate [cytosol]
   Genes: 1402208_._3_._peg_._1130 and 1402208_._3_._peg_._294

17. D-mannose transport via PEP:Pyr PTS
   Phosphoenolpyruvate [cytosol] + D-Mannose [extracellular] ⇌ Pyruvate [cytosol] + D-mannose-6-phosphate [cytosol]
   Genes: 1402208_._3_._peg_._864 or ((1402208_._3_._peg_._866 or 1402208_._3_._peg_._867) and (1402208_._3_._peg_._866 or 1402208_._3_._peg_._867 or 1402208_._3_._peg_._868) and 1402208_._3_._peg_._1130 and 1402208_._3_._peg_._865)

18. D-glucose transport via PEP:Pyr PTS
   D-Glucose [extracellular] + Phosphoenolpyruvate [cytosol] ⇌ Pyruvate [cytosol] + D-glucose-6-phosphate [cytosol]
   Genes: 1402208_._3_._peg_._1130 or (1402208_._3_._peg_._1925 and 1402208_._3_._peg_._1925)

19. trehalose transport via PEP:Pyr PTS
   Phosphoenolpyruvate [cytosol] + TRHL [extracellular] ⇌ Pyruvate [cytosol] + Trehalose 6-phosphate [cytosol]
   Genes: 1402208_._3_._peg_._1130

20. cellobiose transport via PEP:Pyr PTS
   Phosphoenolpyruvate [cytosol] + CELB [extracellular] ⇌ Pyruvate [cytosol] + cellobiose 6-phoshate [cytosol]
   Genes: ((1402208_._3_._peg_._1415 or 1402208_._3_._peg_._271) and (1402208_._3_._peg_._1417 or 1402208_._3_._peg_._1815)) or (1402208_._3_._peg_._1416 or 1402208_._3_._peg_._270)

21. Cadmium-translocating P-type ATPase, EC 3.6.3.3, 3.6.3.46, 3.A.3.-.-
   H2O [cytosol] + ATP [cytosol] + Cd2+ [cytosol] → ADP [cytosol] + Phosphate [cytosol] + H+ [cytosol] + Cd2+ [extracellular]
   Genes: 1402208_._3_._peg_._1835 or 1402208_._3_._peg_._561 or 1402208_._3_._peg_._839 or 1402208_._3_._peg_._906

22. H2Ot5
   H2O [cytosol] → H2O [extracellular]

23. oligopeptide-transporting ATPase, EC 3.6.3.23, 3.A.1.5.-
   H2O [cytosol] + ATP [cytosol] + Cys-Gly [extracellular] → ADP [cytosol] + Phosphate [cytosol] + H+ [cytosol] + Cys-Gly [cytosol]
   Genes: (1402208_._3_._peg_._1632 or 1402208_._3_._peg_._1767) or (1402208_._3_._peg_._1634 or 1402208_._3_._peg_._1765) or (1402208_._3_._peg_._1631 or 1402208_._3_._peg_._1766) or (1402208_._3_._peg_._1446 or 1402208_._3_._peg_._1533 or 1402208_._3_._peg_._1635 or 1402208_._3_._peg_._1763 or 1402208_._3_._peg_._245 or 1402208_._3_._peg_._870 or 1402208_._3_._peg_._871 or 1402208_._3_._peg_._873)

24. Ammonia transport via diffusion
   NH3 [extracellular] ⇌ NH3 [cytosol]
   Genes: 1402208_._3_._peg_._314

25. iron (II) transport via ABC system
   H2O [cytosol] + ATP [cytosol] + Fe2+ [extracellular] → ADP [cytosol] + Phosphate [cytosol] + H+ [cytosol] + Fe2+ [cytosol]
   Genes: 1402208_._3_._peg_._317

26. oligopeptide-transporting ATPase, EC 3.6.3.23, 3.A.1.5.-
   H2O [cytosol] + ATP [cytosol] + Gly-Met [extracellular] → ADP [cytosol] + Phosphate [cytosol] + H+ [cytosol] + Gly-Met [cytosol]
   Genes: (1402208_._3_._peg_._1632 or 1402208_._3_._peg_._1767) or (1402208_._3_._peg_._1634 or 1402208_._3_._peg_._1765) or (1402208_._3_._peg_._1631 or 1402208_._3_._peg_._1766) or (1402208_._3_._peg_._1446 or 1402208_._3_._peg_._1533 or 1402208_._3_._peg_._1635 or 1402208_._3_._peg_._1763 or 1402208_._3_._peg_._245 or 1402208_._3_._peg_._870 or 1402208_._3_._peg_._871 or 1402208_._3_._peg_._873)

27. phosphate-transporting ATPase, EC 3.6.3.27, 3.A.1.7.-, 7.3.2.1
   H2O [cytosol] + ATP [cytosol] + Phosphate [extracellular] ⇌ ADP [cytosol] + 2 Phosphate [cytosol] + H+ [cytosol]
   Genes: (1402208_._3_._peg_._1001 or 1402208_._3_._peg_._1002) and 1402208_._3_._peg_._1003 and 1402208_._3_._peg_._1004 and 1402208_._3_._peg_._1005

28. nonpolar-amino-acid-transporting ATPase, EC 3.6.3.22
   H2O [cytosol] + ATP [cytosol] + L-Methionine [extracellular] → ADP [cytosol] + Phosphate [cytosol] + L-Methionine [cytosol] + H+ [cytosol]
   Genes: (1402208_._3_._peg_._1336 or 1402208_._3_._peg_._400) and (1402208_._3_._peg_._1338 or 1402208_._3_._peg_._399)

29. zinc transport via ABC system, EC 3.A.1.15.-, 7.2.2.s
   H2O [cytosol] + ATP [cytosol] + Zn2+ [extracellular] → ADP [cytosol] + Phosphate [cytosol] + Zn2+ [cytosol] + H+ [cytosol]
   Genes: 1402208_._3_._peg_._1656

30. oligopeptide-transporting ATPase, EC 3.6.3.23, 3.A.1.5.-
   H2O [cytosol] + ATP [cytosol] + ala-L-asp-L [extracellular] → ADP [cytosol] + Phosphate [cytosol] + H+ [cytosol] + ala-L-asp-L [cytosol]
   Genes: (1402208_._3_._peg_._1632 or 1402208_._3_._peg_._1767) or (1402208_._3_._peg_._1634 or 1402208_._3_._peg_._1765) or (1402208_._3_._peg_._1631 or 1402208_._3_._peg_._1766) or (1402208_._3_._peg_._1446 or 1402208_._3_._peg_._1533 or 1402208_._3_._peg_._1635 or 1402208_._3_._peg_._1763 or 1402208_._3_._peg_._245 or 1402208_._3_._peg_._870 or 1402208_._3_._peg_._871 or 1402208_._3_._peg_._873)

31. Gly-Phe ABC transporters, EC 3.A.1.5.-
   H2O [cytosol] + ATP [cytosol] + Gly-Phe [extracellular] → ADP [cytosol] + Phosphate [cytosol] + H+ [cytosol] + Gly-Phe [cytosol]
   Genes: (1402208_._3_._peg_._1632 or 1402208_._3_._peg_._1767) or (1402208_._3_._peg_._1634 or 1402208_._3_._peg_._1765) or (1402208_._3_._peg_._1631 or 1402208_._3_._peg_._1766) or (1402208_._3_._peg_._1446 or 1402208_._3_._peg_._1533 or 1402208_._3_._peg_._1635 or 1402208_._3_._peg_._1763 or 1402208_._3_._peg_._245 or 1402208_._3_._peg_._870 or 1402208_._3_._peg_._871 or 1402208_._3_._peg_._873)

32. D-serine transport via proton symport, EC 2.A.3.1.-
   H+ [extracellular] + D-Serine [extracellular] ⇌ H+ [cytosol] + D-Serine [cytosol]
   Genes: 1402208_._3_._peg_._1364 or 1402208_._3_._peg_._514 or 1402208_._3_._peg_._515 or 1402208_._3_._peg_._684 or 1402208_._3_._peg_._946

33. SERt2, EC 2.A.42.-.-
   L-Serine [extracellular] + H+ [extracellular] ⇌ L-Serine [cytosol] + H+ [cytosol]
   Genes: 1402208_._3_._peg_._1364 or 1402208_._3_._peg_._514 or 1402208_._3_._peg_._515 or 1402208_._3_._peg_._684 or 1402208_._3_._peg_._946

34. D-methionine transport via ABC system, EC 7.4.2.j
   H2O [cytosol] + ATP [cytosol] + D-Methionine [extracellular] → ADP [cytosol] + Phosphate [cytosol] + H+ [cytosol] + D-Methionine [cytosol]
   Genes: (1402208_._3_._peg_._1336 or 1402208_._3_._peg_._400) and (1402208_._3_._peg_._1338 or 1402208_._3_._peg_._399)

35. Gly-Cys ABC transporters, EC 3.A.1.5.-
   H2O [cytosol] + ATP [cytosol] + Gly-Cys [extracellular] → ADP [cytosol] + Phosphate [cytosol] + H+ [cytosol] + Gly-Cys [cytosol]
   Genes: (1402208_._3_._peg_._1632 or 1402208_._3_._peg_._1767) or (1402208_._3_._peg_._1634 or 1402208_._3_._peg_._1765) or (1402208_._3_._peg_._1631 or 1402208_._3_._peg_._1766) or (1402208_._3_._peg_._1446 or 1402208_._3_._peg_._1533 or 1402208_._3_._peg_._1635 or 1402208_._3_._peg_._1763 or 1402208_._3_._peg_._245 or 1402208_._3_._peg_._870 or 1402208_._3_._peg_._871 or 1402208_._3_._peg_._873)

36. Xanthine ion-coupled transport, EC 2.A.40.-.-
   H+ [extracellular] + XAN [extracellular] ⇌ H+ [cytosol] + XAN [cytosol]
   Genes: 1402208_._3_._peg_._128

37. oligopeptide-transporting ATPase, EC 3.6.3.23, 3.A.1.5.-
   H2O [cytosol] + ATP [cytosol] + Gly-Gln [extracellular] → ADP [cytosol] + Phosphate [cytosol] + H+ [cytosol] + Gly-Gln [cytosol]
   Genes: (1402208_._3_._peg_._1632 or 1402208_._3_._peg_._1767) or (1402208_._3_._peg_._1634 or 1402208_._3_._peg_._1765) or (1402208_._3_._peg_._1631 or 1402208_._3_._peg_._1766) or (1402208_._3_._peg_._1446 or 1402208_._3_._peg_._1533 or 1402208_._3_._peg_._1635 or 1402208_._3_._peg_._1763 or 1402208_._3_._peg_._245 or 1402208_._3_._peg_._870 or 1402208_._3_._peg_._871 or 1402208_._3_._peg_._873)

38. allantoin transport in via proton symport
   H+ [extracellular] + Allantoin [extracellular] ⇌ H+ [cytosol] + Allantoin [cytosol]
   Genes: 1402208_._3_._peg_._1324

39. riboflavin transport in via proton symport
   H+ [extracellular] + Riboflavin [extracellular] ⇌ H+ [cytosol] + Riboflavin [cytosol]
   Genes: 1402208_._3_._peg_._38

40. D-alanine transport via proton symport, EC 2.A.3.1.-
   H+ [extracellular] + D-Alanine [extracellular] ⇌ H+ [cytosol] + D-Alanine [cytosol]
   Genes: (1402208_._3_._peg_._1364 or 1402208_._3_._peg_._514 or 1402208_._3_._peg_._515 or 1402208_._3_._peg_._684 or 1402208_._3_._peg_._946) or (1402208_._3_._peg_._1364 or 1402208_._3_._peg_._514 or 1402208_._3_._peg_._515 or 1402208_._3_._peg_._684 or 1402208_._3_._peg_._946)

41. cytosine transport in via proton symport
   H+ [extracellular] + Cytosine [extracellular] ⇌ H+ [cytosol] + Cytosine [cytosol]
   Genes: 1402208_._3_._peg_._1324

42. Mg2+-importing ATPase, EC 3.6.3.2, 7.2.2.m
   H2O [cytosol] + ATP [cytosol] + Mg [extracellular] → ADP [cytosol] + Phosphate [cytosol] + H+ [cytosol] + Mg [cytosol]

43. Thiamine transporter
   H+ [extracellular] + Thiamin [extracellular] ⇌ H+ [cytosol] + Thiamin [cytosol]
   Genes: 1402208_._3_._peg_._1324

44. L-lysine reversible transport via proton symport
   L-Lysine [extracellular] + H+ [extracellular] ⇌ L-Lysine [cytosol] + H+ [cytosol]
   Genes: 1402208_._3_._peg_._1395

45. Gly-Try ABC transporters, EC 3.A.1.5.-
   H2O [cytosol] + ATP [cytosol] + Gly-Tyr [extracellular] → ADP [cytosol] + Phosphate [cytosol] + H+ [cytosol] + Gly-Tyr [cytosol]
   Genes: (1402208_._3_._peg_._1632 or 1402208_._3_._peg_._1767) or (1402208_._3_._peg_._1634 or 1402208_._3_._peg_._1765) or (1402208_._3_._peg_._1631 or 1402208_._3_._peg_._1766) or (1402208_._3_._peg_._1446 or 1402208_._3_._peg_._1533 or 1402208_._3_._peg_._1635 or 1402208_._3_._peg_._1763 or 1402208_._3_._peg_._245 or 1402208_._3_._peg_._870 or 1402208_._3_._peg_._871 or 1402208_._3_._peg_._873)

46. ATP phosphohydrolase (ferric-ion-transporting), EC 3.6.3.30, 7.2.2.e
   H2O [cytosol] + ATP [cytosol] + fe3 [extracellular] → ADP [cytosol] + Phosphate [cytosol] + H+ [cytosol] + fe3 [cytosol]

47. Proton sodium antiport
   H+ [cytosol] + Na+ [extracellular] ⇌ H+ [extracellular] + Na+ [cytosol]
   Genes: 1402208_._3_._peg_._243

48. manganese transport in via proton symport, EC 2.A.55.-.-
   Mn2+ [extracellular] + H+ [extracellular] → Mn2+ [cytosol] + H+ [cytosol]
   Genes: 1402208_._3_._peg_._37

49. L-methionine S-oxide transport via ABC system
   H2O [cytosol] + ATP [cytosol] + L-Methionine S-oxide [extracellular] → ADP [cytosol] + Phosphate [cytosol] + H+ [cytosol] + L-Methionine S-oxide [cytosol]
   Genes: (1402208_._3_._peg_._1336 or 1402208_._3_._peg_._400) and (1402208_._3_._peg_._1338 or 1402208_._3_._peg_._399)

50. Mercury (Hg+2) ABC transporter
   H2O [cytosol] + ATP [cytosol] + Hg2+ [cytosol] → ADP [cytosol] + Phosphate [cytosol] + H+ [cytosol] + Hg2+ [extracellular]
   Genes: 1402208_._3_._peg_._1835 or 1402208_._3_._peg_._561 or 1402208_._3_._peg_._839 or 1402208_._3_._peg_._906

51. oligopeptide-transporting ATPase, EC 3.6.3.23, 3.A.1.5.-
   H2O [cytosol] + ATP [cytosol] + Ala-Leu [extracellular] → ADP [cytosol] + Phosphate [cytosol] + H+ [cytosol] + Ala-Leu [cytosol]
   Genes: (1402208_._3_._peg_._1632 or 1402208_._3_._peg_._1767) or (1402208_._3_._peg_._1634 or 1402208_._3_._peg_._1765) or (1402208_._3_._peg_._1631 or 1402208_._3_._peg_._1766) or (1402208_._3_._peg_._1446 or 1402208_._3_._peg_._1533 or 1402208_._3_._peg_._1635 or 1402208_._3_._peg_._1763 or 1402208_._3_._peg_._245 or 1402208_._3_._peg_._870 or 1402208_._3_._peg_._871 or 1402208_._3_._peg_._873)

52. oligopeptide-transporting ATPase, EC 3.6.3.23
   H2O [cytosol] + ATP [cytosol] + gly-asp-L [extracellular] → ADP [cytosol] + Phosphate [cytosol] + H+ [cytosol] + gly-asp-L [cytosol]
   Genes: (1402208_._3_._peg_._1632 or 1402208_._3_._peg_._1767) or (1402208_._3_._peg_._1634 or 1402208_._3_._peg_._1765) or (1402208_._3_._peg_._1631 or 1402208_._3_._peg_._1766) or (1402208_._3_._peg_._1446 or 1402208_._3_._peg_._1533 or 1402208_._3_._peg_._1635 or 1402208_._3_._peg_._1763 or 1402208_._3_._peg_._245 or 1402208_._3_._peg_._870 or 1402208_._3_._peg_._871 or 1402208_._3_._peg_._873)

53. Hypoxanthine ion-coupled transport
   H+ [extracellular] + HYXN [extracellular] ⇌ H+ [cytosol] + HYXN [cytosol]
   Genes: 1402208_._3_._peg_._1331

54. Dipeptide transport via ABC system (gly-pro-L), EC 3.A.1.5.-
   H2O [cytosol] + ATP [cytosol] + gly-pro-L [extracellular] → ADP [cytosol] + Phosphate [cytosol] + H+ [cytosol] + gly-pro-L [cytosol]
   Genes: (1402208_._3_._peg_._1632 or 1402208_._3_._peg_._1767) or (1402208_._3_._peg_._1634 or 1402208_._3_._peg_._1765) or (1402208_._3_._peg_._1631 or 1402208_._3_._peg_._1766) or (1402208_._3_._peg_._1446 or 1402208_._3_._peg_._1533 or 1402208_._3_._peg_._1635 or 1402208_._3_._peg_._1763 or 1402208_._3_._peg_._245 or 1402208_._3_._peg_._870 or 1402208_._3_._peg_._871 or 1402208_._3_._peg_._873)

55. Gly-Leu ABC transporters, EC 3.A.1.5.-
   H2O [cytosol] + ATP [cytosol] + Gly-Leu [extracellular] → ADP [cytosol] + Phosphate [cytosol] + H+ [cytosol] + Gly-Leu [cytosol]
   Genes: (1402208_._3_._peg_._1632 or 1402208_._3_._peg_._1767) or (1402208_._3_._peg_._1634 or 1402208_._3_._peg_._1765) or (1402208_._3_._peg_._1631 or 1402208_._3_._peg_._1766) or (1402208_._3_._peg_._1446 or 1402208_._3_._peg_._1533 or 1402208_._3_._peg_._1635 or 1402208_._3_._peg_._1763 or 1402208_._3_._peg_._245 or 1402208_._3_._peg_._870 or 1402208_._3_._peg_._871 or 1402208_._3_._peg_._873)

56. Biotin ABC transporter
   H2O [cytosol] + ATP [cytosol] + BIOT [extracellular] → ADP [cytosol] + Phosphate [cytosol] + H+ [cytosol] + BIOT [cytosol]
   Genes: 1402208_._3_._peg_._211

57. ABC-type manganese permease complex, EC 3.6.3.35, 3.A.1.15.-, 7.2.2.c
   H2O [cytosol] + ATP [cytosol] + Mn2+ [extracellular] → ADP [cytosol] + Phosphate [cytosol] + Mn2+ [cytosol] + H+ [cytosol]
   Genes: 1402208_._3_._peg_._1810

58. O2 transport via diffusion
   O2 [extracellular] ⇌ O2 [cytosol]

59. Dipeptide transport via ABC system (gly-glu)
   H2O [cytosol] + ATP [cytosol] + gly-glu-L [extracellular] → ADP [cytosol] + Phosphate [cytosol] + H+ [cytosol] + gly-glu-L [cytosol]
   Genes: (1402208_._3_._peg_._1632 or 1402208_._3_._peg_._1767) or (1402208_._3_._peg_._1634 or 1402208_._3_._peg_._1765) or (1402208_._3_._peg_._1631 or 1402208_._3_._peg_._1766) or (1402208_._3_._peg_._1446 or 1402208_._3_._peg_._1533 or 1402208_._3_._peg_._1635 or 1402208_._3_._peg_._1763 or 1402208_._3_._peg_._245 or 1402208_._3_._peg_._870 or 1402208_._3_._peg_._871 or 1402208_._3_._peg_._873)

60. oligopeptide-transporting ATPase, EC 3.6.3.23, 3.A.1.5.-
   H2O [cytosol] + ATP [cytosol] + Ala-Gln [extracellular] → ADP [cytosol] + Phosphate [cytosol] + H+ [cytosol] + Ala-Gln [cytosol]
   Genes: (1402208_._3_._peg_._1632 or 1402208_._3_._peg_._1767) or (1402208_._3_._peg_._1634 or 1402208_._3_._peg_._1765) or (1402208_._3_._peg_._1631 or 1402208_._3_._peg_._1766) or (1402208_._3_._peg_._1446 or 1402208_._3_._peg_._1533 or 1402208_._3_._peg_._1635 or 1402208_._3_._peg_._1763 or 1402208_._3_._peg_._245 or 1402208_._3_._peg_._870 or 1402208_._3_._peg_._871 or 1402208_._3_._peg_._873)

61. Uracil permease, EC 2.A.40.-.-
   H+ [extracellular] + Uracil [extracellular] ⇌ H+ [cytosol] + Uracil [cytosol]
   Genes: 1402208_._3_._peg_._1324

62. Dipeptide transport via ABC system (met-ala), EC 3.A.1.5.-
   H2O [cytosol] + ATP [cytosol] + met-L-ala-L [extracellular] → ADP [cytosol] + Phosphate [cytosol] + H+ [cytosol] + met-L-ala-L [cytosol]
   Genes: (1402208_._3_._peg_._1632 or 1402208_._3_._peg_._1767) or (1402208_._3_._peg_._1634 or 1402208_._3_._peg_._1765) or (1402208_._3_._peg_._1631 or 1402208_._3_._peg_._1766) or (1402208_._3_._peg_._1446 or 1402208_._3_._peg_._1533 or 1402208_._3_._peg_._1635 or 1402208_._3_._peg_._1763 or 1402208_._3_._peg_._245 or 1402208_._3_._peg_._870 or 1402208_._3_._peg_._871 or 1402208_._3_._peg_._873)

63. Dipeptide transport via ABC system (gly-asn), EC 3.A.1.5.-
   H2O [cytosol] + ATP [cytosol] + gly-asn-L [extracellular] → ADP [cytosol] + Phosphate [cytosol] + H+ [cytosol] + gly-asn-L [cytosol]
   Genes: (1402208_._3_._peg_._1632 or 1402208_._3_._peg_._1767) or (1402208_._3_._peg_._1634 or 1402208_._3_._peg_._1765) or (1402208_._3_._peg_._1631 or 1402208_._3_._peg_._1766) or (1402208_._3_._peg_._1446 or 1402208_._3_._peg_._1533 or 1402208_._3_._peg_._1635 or 1402208_._3_._peg_._1763 or 1402208_._3_._peg_._245 or 1402208_._3_._peg_._870 or 1402208_._3_._peg_._871 or 1402208_._3_._peg_._873)

64. Potassium uptake, EC 1.A.1.-.-
   K+ [extracellular] ⇌ K+ [cytosol]
   Genes: 1402208_._3_._peg_._964

65. oligopeptide-transporting ATPase, EC 3.6.3.23, 3.A.1.5.-
   H2O [cytosol] + ATP [cytosol] + Ala-His [extracellular] → ADP [cytosol] + Phosphate [cytosol] + H+ [cytosol] + Ala-His [cytosol]
   Genes: (1402208_._3_._peg_._1632 or 1402208_._3_._peg_._1767) or (1402208_._3_._peg_._1634 or 1402208_._3_._peg_._1765) or (1402208_._3_._peg_._1631 or 1402208_._3_._peg_._1766) or (1402208_._3_._peg_._1446 or 1402208_._3_._peg_._1533 or 1402208_._3_._peg_._1635 or 1402208_._3_._peg_._1763 or 1402208_._3_._peg_._245 or 1402208_._3_._peg_._870 or 1402208_._3_._peg_._871 or 1402208_._3_._peg_._873)

66. thiamine transport via ABC system, EC 7.6.2.p
   H2O [cytosol] + ATP [cytosol] + Thiamin [extracellular] → ADP [cytosol] + Phosphate [cytosol] + H+ [cytosol] + Thiamin [cytosol]
   Genes: 1402208_._3_._peg_._491 and 1402208_._3_._peg_._492

67. CO2 transporter via diffusion
   CO2 [extracellular] ⇌ CO2 [cytosol]

68. Pantothenate sodium symporter
   PAN [extracellular] + Na+ [extracellular] → PAN [cytosol] + Na+ [cytosol]

69. chlorideion transport out via diffusion
   Cl- [extracellular] → Cl- [cytosol]

70. Octadecanoate transport via proton symport
   H+ [extracellular] + ocdca [extracellular] → H+ [cytosol] + ocdca [cytosol]

71. nonpolar-amino-acid-transporting ATPase, EC 3.6.3.22
   H2O [cytosol] + ATP [cytosol] + L-Isoleucine [extracellular] → ADP [cytosol] + Phosphate [cytosol] + H+ [cytosol] + L-Isoleucine [cytosol]

72. L-tryptophan transport in via proton symport, EC 2.A.3.1.-
   L-Tryptophan [extracellular] + H+ [extracellular] → L-Tryptophan [cytosol] + H+ [cytosol]

73. Cobinamide transport via ABC system, EC 7.6.2.g
   H2O [cytosol] + ATP [cytosol] + Cobinamide [extracellular] → ADP [cytosol] + Phosphate [cytosol] + H+ [cytosol] + Cobinamide [cytosol]

74. sulfate transport in via proton symport, EC 2.A.53.-.-
   Sulfate [extracellular] + H+ [extracellular] → Sulfate [cytosol] + H+ [cytosol]

75. ATP-dependent permease AUS1
   Lanosterol [extracellular] → Lanosterol [cytosol]

76. NADH dehydrogenase (demethylmenaquinone-8 & 2.8 protons), EC 1.6.5.3
   NAD [cytosol] + 2.8 H+ [extracellular] + 2-Demethylmenaquinol 8 [cytosol] → NADH [cytosol] + 3.8 H+ [cytosol] + 2-Demethylmenaquinone 8 [cytosol]

77. M-diaminopimelic acid ABC transport, EC 7.4.2.-
   H2O [cytosol] + ATP [cytosol] + meso-2,6-Diaminopimelate [extracellular] → ADP [cytosol] + Phosphate [cytosol] + H+ [cytosol] + meso-2,6-Diaminopimelate [cytosol]

78. Menaquinone transport
   Menaquinone 7 [extracellular] → Menaquinone 7 [cytosol]

79. nonpolar-amino-acid-transporting ATPase, EC 3.6.3.22
   H2O [cytosol] + ATP [cytosol] + L-Valine [extracellular] → ADP [cytosol] + Phosphate [cytosol] + H+ [cytosol] + L-Valine [cytosol]

80. Heme transport via ABC system
   H2O [cytosol] + ATP [cytosol] + Heme [extracellular] → ADP [cytosol] + Phosphate [cytosol] + Heme [cytosol] + H+ [cytosol]

81. folate transport via proton simport
   H+ [extracellular] + Folate [extracellular] → H+ [cytosol] + Folate [cytosol]

82. cobalt transport in/out via permease (no H+)
   Co2+ [extracellular] → Co2+ [cytosol]

83. spermidine transport via ABC system, EC 3.6.3.31
   H2O [cytosol] + ATP [cytosol] + Spermidine [extracellular] → ADP [cytosol] + Phosphate [cytosol] + H+ [cytosol] + Spermidine [cytosol]

84. calcium transport in/out via proton antiporter, EC 2.A.19.-.-
   Ca2+ [extracellular] + H+ [cytosol] → Ca2+ [cytosol] + H+ [extracellular]

85. Copper transport via ABC system
   H2O [cytosol] + ATP [cytosol] + Cu2+ [extracellular] → ADP [cytosol] + Phosphate [cytosol] + Cu2+ [cytosol] + H+ [cytosol]
   Genes: 1402208_._3_._peg_._1835 or 1402208_._3_._peg_._561 or 1402208_._3_._peg_._839 or 1402208_._3_._peg_._906

86. Copper-transporting ATPase, EC 3.6.3.-, 3.6.3.4, 3.A.3.-.-
   H2O [cytosol] + ATP [cytosol] + Cu2+ [cytosol] → ADP [cytosol] + Phosphate [cytosol] + Cu2+ [extracellular] + H+ [cytosol]
   Genes: 1402208_._3_._peg_._1835 or 1402208_._3_._peg_._561 or 1402208_._3_._peg_._839 or 1402208_._3_._peg_._906